Nucleotide metabolism - Starkeya sp. ORNL1
KEGG pathway star01232
Organism: Starkeya sp. ORNL1 (Prokaryotes > Bacteria > Alphaproteobacteria > Starkeya)
The steps and any description are KEGG's general ones. This genome's genes are matched to them by orthology.
Class: Pathway map

Guanine ribonucleotide biosynthesis, IMP => GDP,GTP (module M00050, complete in this genome)
Step 1: IMP => Xanthosine 5'-phosphate. IMP + NAD+ + H2O <=> Xanthosine 5'-phosphate + NADH + H+ (R01130, EC 1.1.1.205). Catalysed by IMP dehydrogenase: guaB (G3545_07335).
Step 2: Xanthosine 5'-phosphate => GMP. ATP + Xanthosine 5'-phosphate + Ammonia <=> AMP + Diphosphate + GMP (R01230, EC 6.3.5.2). Catalysed by GMP synthase (glutamine-hydrolysing): guaA (G3545_07305), G3545_13455, G3545_18315, G3545_18885. Alternatively: ATP + Xanthosine 5'-phosphate + L-Glutamine + H2O <=> AMP + Diphosphate + GMP + L-Glutamate (R01231, EC 6.3.5.2). Catalysed by GMP synthase (glutamine-hydrolysing): guaA, G3545_13455, G3545_18315, G3545_18885.
Step 3: GMP <=> GDP. ATP + GMP <=> ADP + GDP (R00332, EC 2.7.4.8). Catalysed by guanylate kinase: gmk (G3545_06365).
Step 4: GDP <=> GTP. ATP + GDP <=> ADP + GTP (R00330, EC 2.7.4.6). Catalysed by nucleoside-diphosphate kinase: ndk (G3545_05955).

Pyrimidine ribonucleotide biosynthesis, UMP => UDP/UTP,CDP/CTP (module M00052, complete in this genome)
Step 1: UMP <=> UDP. ATP + UMP <=> ADP + UDP (R00158, EC 2.7.4.22). Catalysed by uridylate kinase: G3545_03770.
Step 2: UDP <=> UTP. ATP + UDP <=> ADP + UTP (R00156, EC 2.7.4.6). Catalysed by nucleoside-diphosphate kinase: ndk.
Step 3: UTP => CTP. ATP + UTP + Ammonia <=> ADP + Orthophosphate + CTP (R00571, EC 6.3.4.2). Catalysed by CTP synthase: G3545_03635. Alternatively: ATP + UTP + L-Glutamine + H2O <=> ADP + Orthophosphate + CTP + L-Glutamate (R00573, EC 6.3.4.2). Catalysed by CTP synthase: G3545_03635.
Step 4: CTP <=> CDP. ATP + CDP <=> ADP + CTP (R00570, EC 2.7.4.6). Catalysed by nucleoside-diphosphate kinase: ndk.

Adenine ribonucleotide degradation, AMP => Urate (module M00958, complete in this genome)
Step 1: AMP => IMP. Reaction R00181. No gene is listed for this step.
Step 2: IMP => Inosine. IMP + H2O <=> Inosine + Orthophosphate (R01126, EC 3.1.3.5). Catalysed by 5'/3'-nucleotidase: surE (G3545_02080).
Step 3: From the substrate of step 1: AMP => Adenosine. AMP + H2O <=> Adenosine + Orthophosphate (R00183, EC 3.1.3.5). Catalysed by 5'/3'-nucleotidase: surE.
Step 4: Adenosine => Inosine. Adenosine + H2O <=> Inosine + Ammonia (R01560, EC 3.5.4.4). Catalysed by adenosine deaminase: G3545_07850; purine-nucleoside/S-methyl-5'-thioadenosine phosphorylase / adenosine deaminase: pgeF (G3545_28160).
Step 5: Inosine <=> Hypoxanthine. Inosine + Orthophosphate <=> Hypoxanthine + alpha-D-Ribose 1-phosphate (R01863, EC 2.4.2.1). Catalysed by purine-nucleoside/S-methyl-5'-thioadenosine phosphorylase / adenosine deaminase: pgeF.
Step 6: Hypoxanthine => Xanthine. Hypoxanthine + NAD+ + H2O <=> Xanthine + NADH + H+ (R01768, EC 1.17.1.4). Catalysed by xanthine dehydrogenase YagR molybdenum-binding subunit: G3545_06010, G3545_08795, G3545_26810; xanthine dehydrogenase YagS FAD-binding subunit: G3545_06005, G3545_08800, G3545_26815; xanthine dehydrogenase YagT iron-sulfur-binding subunit: G3545_06000, G3545_08805, G3545_26820.
Step 7: Xanthine => Urate. Xanthine + NAD+ + H2O <=> Urate + NADH + H+ (R02103, EC 1.17.1.4). Catalysed by xanthine dehydrogenase YagR molybdenum-binding subunit: G3545_06010, G3545_08795, G3545_26810; xanthine dehydrogenase YagS FAD-binding subunit: G3545_06005, G3545_08800, G3545_26815; xanthine dehydrogenase YagT iron-sulfur-binding subunit: G3545_06000, G3545_08805, G3545_26820.

Adenine ribonucleotide biosynthesis, IMP => ADP,ATP (module M00049, complete in this genome)
Step 1: IMP => N6-(1,2-Dicarboxyethyl)-AMP. GTP + IMP + L-Aspartate <=> GDP + Orthophosphate + N6-(1,2-Dicarboxyethyl)-AMP (R01135, EC 6.3.4.4). Catalysed by adenylosuccinate synthase: G3545_24620.
Step 2: N6-(1,2-Dicarboxyethyl)-AMP => AMP. N6-(1,2-Dicarboxyethyl)-AMP <=> Fumarate + AMP (R01083, EC 4.3.2.2). Catalysed by adenylosuccinate lyase: G3545_01165.
Step 3: AMP <=> ADP. ATP + AMP <=> 2 ADP (R00127, EC 2.7.4.3). Catalysed by adenylate kinase: G3545_04665.
Step 4: ADP <=> ATP. ATP + NDP <=> ADP + Nucleoside triphosphate (R00331, EC 2.7.4.6). Catalysed by nucleoside-diphosphate kinase: ndk.

Guanine ribonucleotide degradation, GMP => Urate (module M00959, complete in this genome)
Step 1: GMP => Guanosine. GMP + H2O <=> Guanosine + Orthophosphate (R01227, EC 3.1.3.5). Catalysed by 5'/3'-nucleotidase: surE.
Step 2: Guanosine <=> Guanine. Guanosine + Orthophosphate <=> Guanine + alpha-D-Ribose 1-phosphate (R02147, EC 2.4.2.1). Catalysed by purine-nucleoside/S-methyl-5'-thioadenosine phosphorylase / adenosine deaminase: pgeF.
Step 3: Guanine => Xanthine. Guanine + H2O <=> Xanthine + Ammonia (R01676, EC 3.5.4.3). Catalysed by guanine deaminase: G3545_06770, guaD (G3545_19110), G3545_19600.
Step 4: Xanthine => Urate. Reaction R02103 (G3545_06010, G3545_08795, G3545_26810, G3545_06005, G3545_08800, G3545_26815, G3545_06000, G3545_08805, G3545_26820), as in step 7 of module M00958.

Deoxyribonucleotide biosynthesis, ADP/GDP/CDP/UDP => dATP/dGTP/dCTP/dUTP (module M00053, partly present)
Step 1: ADP => dADP. dADP + Thioredoxin disulfide + H2O <=> Thioredoxin + ADP (R02017, EC 1.17.4.1). Catalysed by ribonucleoside-diphosphate reductase alpha chain: G3545_05800.
Step 2: dADP <=> dATP. ATP + dADP <=> ADP + dATP (R01137, EC 2.7.4.6). Catalysed by nucleoside-diphosphate kinase: ndk.
Step 3: New starting compound: GDP => dGDP. dGDP + Thioredoxin disulfide + H2O <=> GDP + Thioredoxin (R02019, EC 1.17.4.1). Catalysed by ribonucleoside-diphosphate reductase alpha chain: G3545_05800.
Step 4: dGDP <=> dGTP. ATP + dGDP <=> ADP + dGTP (R01857, EC 2.7.4.6). Catalysed by nucleoside-diphosphate kinase: ndk.
Step 5: New starting compound: CDP => dCDP. dCDP + Thioredoxin disulfide + H2O <=> Thioredoxin + CDP (R02024, EC 1.17.4.1). Catalysed by ribonucleoside-diphosphate reductase alpha chain: G3545_05800.
Step 6: dCDP <=> dCTP. ATP + dCDP <=> ADP + dCTP (R02326, EC 2.7.4.6). Catalysed by nucleoside-diphosphate kinase: ndk.
Step 7: New starting compound: UDP <=> dUDP. dUDP + Thioredoxin disulfide + H2O <=> Thioredoxin + UDP (R02018, EC 1.17.4.1). Catalysed by ribonucleoside-diphosphate reductase alpha chain: G3545_05800.
Step 8: dUDP <=> dUTP. ATP + dUDP <=> ADP + dUTP (R02331, EC 2.7.4.6). Catalysed by nucleoside-diphosphate kinase: ndk.

Pyrimidine deoxyribonucleotide biosynthesis, UDP => dTTP (module M00938, partly present)
Step 1: UDP <=> dUDP. Reaction R02018 (G3545_05800), as in step 7 of module M00053.
Step 2: dUDP <=> dUTP. Reaction R02331 (ndk), as in step 8 of module M00053.
Step 3: dUTP => dUMP. dUTP + H2O <=> dUMP + Diphosphate (R02100, EC 3.6.1.23). Catalysed by dUTP diphosphatase: dut (G3545_17090).
Step 4: dUMP => dTMP. dUMP + 5,10-Methylenetetrahydrofolate <=> Dihydrofolate + dTMP (R02101, EC 2.1.1.45). Catalysed by thymidylate synthase: G3545_24120.
Step 5: dTMP => dTDP. ATP + dTMP <=> ADP + dTDP (R02094, EC 2.7.4.9). Catalysed by dTMP kinase: G3545_03430.
Step 6: dTDP <=> dTTP. ATP + dTDP <=> ADP + dTTP (R02093, EC 2.7.4.6). Catalysed by nucleoside-diphosphate kinase: ndk.

Further reactions
AMP => Adenine. AMP + H2O <=> Adenine + D-Ribose 5-phosphate (R00182, EC 3.2.2.4). Catalysed by AMP nucleosidase: G3545_28615.
Adenine => Hypoxanthine. Adenine + H2O <=> Hypoxanthine + Ammonia (R01244, EC 3.5.4.2). Catalysed by adenine deaminase: ade (G3545_12875).
Hypoxanthine => IMP. IMP + Diphosphate <=> Hypoxanthine + 5-Phospho-alpha-D-ribose 1-diphosphate (R01132, EC 2.4.2.8). Catalysed by hypoxanthine phosphoribosyltransferase: hpt (G3545_21350).
dGTP => Deoxyguanosine. dGTP + H2O <=> Deoxyguanosine + Triphosphate (R01856, EC 3.1.5.1). Catalysed by dGTPase: G3545_02025.
dGMP => Deoxyguanosine. dGMP + H2O <=> Deoxyguanosine + Orthophosphate (R01968, EC 3.1.3.5, 3.1.3.89). Catalysed by 5'/3'-nucleotidase: surE; 5'-nucleotidase: G3545_18075.
Guanine => GMP. GMP + Diphosphate <=> Guanine + 5-Phospho-alpha-D-ribose 1-diphosphate (R01229, EC 2.4.2.22, 2.4.2.8). Catalysed by hypoxanthine phosphoribosyltransferase: hpt; xanthine phosphoribosyltransferase: gpt (G3545_01465).
dGMP <=> dGDP. ATP + dGMP <=> ADP + dGDP (R02090, EC 2.7.4.8). Catalysed by guanylate kinase: gmk.
Cytosine => Uracil. Cytosine + H2O <=> Uracil + Ammonia (R00974, EC 3.5.4.1). Catalysed by cytosine/creatinine deaminase: G3545_00205, G3545_13010, G3545_24995.
Uracil => UMP. UMP + Diphosphate <=> Uracil + 5-Phospho-alpha-D-ribose 1-diphosphate (R00966, EC 2.4.2.9). Catalysed by uracil phosphoribosyltransferase: upp (G3545_16475).
UMP => Uridine. UMP + H2O <=> Uridine + Orthophosphate (R00963, EC 3.1.3.5). Catalysed by 5'/3'-nucleotidase: surE.
CMP => Cytidine. CMP + H2O <=> Cytidine + Orthophosphate (R00511, EC 3.1.3.5). Catalysed by 5'/3'-nucleotidase: surE.
CMP <=> CDP. ATP + CMP <=> ADP + CDP (R00512, EC 2.7.4.25). Catalysed by CMP/dCMP kinase: G3545_18435.
dUMP => dUDP. ATP + dUMP <=> ADP + dUDP (R02098, EC 2.7.4.9). Catalysed by dTMP kinase: G3545_03430.
dUMP => Deoxyuridine. dUMP + H2O <=> Deoxyuridine + Orthophosphate (R02102, EC 3.1.3.5, 3.1.3.89). Catalysed by 5'/3'-nucleotidase: surE; 5'-nucleotidase: G3545_18075.
dCMP => Deoxycytidine. dCMP + H2O <=> Deoxycytidine + Orthophosphate (R01664, EC 3.1.3.5, 3.1.3.89). Catalysed by 5'/3'-nucleotidase: surE; 5'-nucleotidase: G3545_18075.
dCMP <=> dCDP. ATP + dCMP <=> ADP + dCDP (R01665, EC 2.7.4.25). Catalysed by CMP/dCMP kinase: G3545_18435.
dCTP => dUTP. dCTP + H2O <=> dUTP + Ammonia (R02325, EC 3.5.4.13). Catalysed by dCTP deaminase: dcd (G3545_09975), G3545_17545.
dTMP => Thymidine. dTMP + H2O <=> Thymidine + Orthophosphate (R01569, EC 3.1.3.5, 3.1.3.89). Catalysed by 5'/3'-nucleotidase: surE; 5'-nucleotidase: G3545_18075.
dTTP => dTMP. dTTP + H2O <=> dTMP + Diphosphate (R11323, EC 3.6.1.9, 3.6.1.-). Catalysed by nucleoside triphosphate diphosphatase: mazG (G3545_03460); nucleoside triphosphate pyrophosphatase: G3545_14265, G3545_18730.
Adenosine <=> Adenine. Adenosine + Orthophosphate <=> Adenine + alpha-D-Ribose 1-phosphate (R01561, EC 2.4.2.1). Catalysed by purine-nucleoside/S-methyl-5'-thioadenosine phosphorylase / adenosine deaminase: pgeF.
Xanthine => Xanthosine 5'-phosphate. Xanthosine 5'-phosphate + Diphosphate <=> Xanthine + 5-Phospho-alpha-D-ribose 1-diphosphate (R02142, EC 2.4.2.22, 2.4.2.8). Catalysed by hypoxanthine phosphoribosyltransferase: hpt; xanthine phosphoribosyltransferase: gpt.
Xanthosine 5'-phosphate => Xanthosine. Xanthosine 5'-phosphate + H2O <=> Xanthosine + Orthophosphate (R02719, EC 3.1.3.5). Catalysed by 5'/3'-nucleotidase: surE.
ATP => AMP. ATP + H2O <=> AMP + Diphosphate (R00087, EC 3.6.1.9). Catalysed by nucleoside triphosphate diphosphatase: mazG.
GTP => GMP. GTP + H2O <=> GMP + Diphosphate (R00426, EC 3.6.1.9). Catalysed by nucleoside triphosphate diphosphatase: mazG.
UTP => UMP. UTP + H2O <=> UMP + Diphosphate (R00662, EC 3.6.1.9, 3.6.1.-). Catalysed by nucleoside triphosphate diphosphatase: mazG; nucleoside triphosphate pyrophosphatase: G3545_14265, G3545_18730.
CTP => CMP. CTP + H2O <=> CMP + Diphosphate (R00515, EC 3.6.1.9, 3.6.1.-). Catalysed by nucleoside triphosphate diphosphatase: mazG; nucleoside triphosphate pyrophosphatase: G3545_14265, G3545_18730.
XTP => Xanthosine 5'-phosphate. XTP + H2O <=> Xanthosine 5'-phosphate + Diphosphate (R02720, EC 3.6.1.66). Catalysed by XTP/dITP diphosphohydrolase: G3545_18585.
dIDP <=> dITP. ATP + dIDP <=> ADP + dITP (R03530, EC 2.7.4.6). Catalysed by nucleoside-diphosphate kinase: ndk.
dITP => 2'-Deoxyinosine 5'-phosphate. dITP + H2O <=> 2'-Deoxyinosine 5'-phosphate + Diphosphate (R03531, EC 3.6.1.66). Catalysed by XTP/dITP diphosphohydrolase: G3545_18585.
2'-Deoxyinosine 5'-phosphate => Deoxyinosine. 2'-Deoxyinosine 5'-phosphate + H2O <=> Deoxyinosine + Orthophosphate (R12958, EC 3.1.3.5, 3.1.3.89). Catalysed by 5'/3'-nucleotidase: surE; 5'-nucleotidase: G3545_18075.
IDP <=> ITP. ATP + IDP <=> ADP + ITP (R00722, EC 2.7.4.6). Catalysed by nucleoside-diphosphate kinase: ndk.
dAMP <=> dADP. ATP + dAMP <=> ADP + dADP (R01547, EC 2.7.4.3). Catalysed by adenylate kinase: G3545_04665.
dAMP => Deoxyadenosine. dAMP + H2O <=> Deoxyadenosine + Orthophosphate (R02088, EC 3.1.3.5, 3.1.3.89). Catalysed by 5'/3'-nucleotidase: surE; 5'-nucleotidase: G3545_18075.
Deoxyadenosine => Deoxyinosine. Deoxyadenosine + H2O <=> Deoxyinosine + Ammonia (R02556, EC 3.5.4.4). Catalysed by adenosine deaminase: G3545_07850.

Modules complete in this genome
Adenine ribonucleotide biosynthesis, IMP => ADP,ATP (M00049)
Guanine ribonucleotide biosynthesis, IMP => GDP,GTP (M00050)
Pyrimidine ribonucleotide biosynthesis, UMP => UDP/UTP,CDP/CTP (M00052)
Guanine ribonucleotide degradation, GMP => Urate (M00959)
Adenine ribonucleotide degradation, AMP => Urate (M00958)
